A KEGG organism pathway
Organism: Cutibacterium acnes SK137 (Prokaryotes > Bacteria > Actinomycetota > Cutibacterium)
Genes are placed on KEGG's reference pathway by orthology. The organism may not use every step.

[Reaction sequence 1]
1. beta-D-Glucose 6-phosphate => D-Glucono-1,5-lactone 6-phosphate. beta-D-Glucose 6-phosphate + NADP+ <=> D-Glucono-1,5-lactone 6-phosphate + NADPH + H+ (R02736, EC 1.1.1.363, 1.1.1.49). Catalysed by glucose-6-phosphate 1-dehydrogenase: zwf (HMPREF0675_4630). Alternatively: beta-D-Glucose 6-phosphate + NAD+ <=> D-Glucono-1,5-lactone 6-phosphate + NADH + H+ (R10907, EC 1.1.1.363). Catalysed by glucose-6-phosphate 1-dehydrogenase: zwf.
2. D-Glucono-1,5-lactone 6-phosphate => 6-Phospho-D-gluconate. D-Glucono-1,5-lactone 6-phosphate + H2O <=> 6-Phospho-D-gluconate (R02035, EC 3.1.1.31). Catalysed by 6-phosphogluconolactonase: pgl (HMPREF0675_4632); 6-phosphogluconolactonase: HMPREF0675_4591.
3. 6-Phospho-D-gluconate => D-Ribulose 5-phosphate. 6-Phospho-D-gluconate + NADP+ <=> D-Ribulose 5-phosphate + CO2 + NADPH + H+ (R01528, EC 1.1.1.44). Catalysed by 6-phosphogluconate dehydrogenase: gnd (HMPREF0675_4667). Alternatively: 6-Phospho-D-gluconate + NAD+ <=> D-Ribulose 5-phosphate + CO2 + NADH + H+ (R10221, EC 1.1.1.343). Catalysed by 6-phosphogluconate dehydrogenase: gnd.
4. D-Ribulose 5-phosphate <=> D-Xylulose 5-phosphate (R01529, EC 5.1.3.1). Catalysed by ribulose-phosphate 3-epimerase: rpe (HMPREF0675_4261).
5. From the product of step 3: D-Ribulose 5-phosphate <=> D-Ribose 5-phosphate. D-Ribose 5-phosphate <=> D-Ribulose 5-phosphate (R01056, EC 5.3.1.6). Catalysed by ribose 5-phosphate isomerase B: HMPREF0675_5403, HMPREF0675_4661.
6. D-Ribose 5-phosphate + D-Xylulose 5-phosphate <=> Sedoheptulose 7-phosphate + D-Glyceraldehyde 3-phosphate. Sedoheptulose 7-phosphate + D-Glyceraldehyde 3-phosphate <=> D-Ribose 5-phosphate + D-Xylulose 5-phosphate (R01641, EC 2.2.1.1). Catalysed by transketolase: tkt (HMPREF0675_5396).
7. Sedoheptulose 7-phosphate + D-Glyceraldehyde 3-phosphate <=> D-Erythrose 4-phosphate + D-Fructose 6-phosphate (R08575, EC 2.2.1.2). Catalysed by transaldolase: HMPREF0675_3492.
8. D-Erythrose 4-phosphate + D-Xylulose 5-phosphate <=> D-Fructose 6-phosphate + D-Glyceraldehyde 3-phosphate. D-Fructose 6-phosphate + D-Glyceraldehyde 3-phosphate <=> D-Erythrose 4-phosphate + D-Xylulose 5-phosphate (R01067, EC 2.2.1.1). Catalysed by transketolase: tkt.
9. D-Fructose 6-phosphate <=> alpha-D-Glucose 6-phosphate. alpha-D-Glucose 6-phosphate <=> D-Fructose 6-phosphate (R13199, EC 5.3.1.9). Catalysed by glucose-6-phosphate isomerase: pgi (HMPREF0675_5192).
10. alpha-D-Glucose 6-phosphate <=> beta-D-Glucose 6-phosphate (R02739, EC 5.3.1.9). Catalysed by glucose-6-phosphate isomerase: pgi.

[Reaction sequence 2 (genes listed for only part of it)]
1. D-Ribulose 5-phosphate + Formaldehyde <=> D-arabino-Hex-3-ulose 6-phosphate. Reaction R05338. No gene is listed for this step.
2. D-arabino-Hex-3-ulose 6-phosphate <=> D-Fructose 6-phosphate. Reaction R05339. No gene is listed for this step.
3. D-Fructose 6-phosphate => D-Fructose 1,6-bisphosphate. ATP + D-Fructose 6-phosphate <=> ADP + D-Fructose 1,6-bisphosphate (R00756, EC 2.7.1.11). Catalysed by 6-phosphofructokinase 1: HMPREF0675_5342; 6-phosphofructokinase 2: pfkB (HMPREF0675_3156); ATP-dependent phosphofructokinase / diphosphate-dependent phosphofructokinase: HMPREF0675_3093.
4. D-Fructose 1,6-bisphosphate <=> D-Glyceraldehyde 3-phosphate. D-Fructose 1,6-bisphosphate <=> Glycerone phosphate + D-Glyceraldehyde 3-phosphate (R01068, EC 4.1.2.13). Catalysed by fructose-bisphosphate aldolase, class I: HMPREF0675_5089; fructose-bisphosphate aldolase, class II: fbaA (HMPREF0675_5077).

[Further reactions]
* 2-Dehydro-3-deoxy-6-phospho-D-gluconate <=> D-Glyceraldehyde 3-phosphate + Pyruvate (R05605, EC 4.1.2.14). Catalysed by 2-dehydro-3-deoxyphosphogluconate aldolase / (4S)-4-hydroxy-2-oxoglutarate aldolase: HMPREF0675_5194, eda (HMPREF0675_3412).
* D-Ribose 5-phosphate <=> 5-Phospho-alpha-D-ribose 1-diphosphate. ATP + D-Ribose 5-phosphate <=> AMP + 5-Phospho-alpha-D-ribose 1-diphosphate (R01049, EC 2.7.6.1). Catalysed by ribose-phosphate pyrophosphokinase: prs (HMPREF0675_3582).
* 2-Dehydro-3-deoxy-D-gluconate => 2-Dehydro-3-deoxy-6-phospho-D-gluconate. ATP + 2-Dehydro-3-deoxy-D-gluconate <=> ADP + 2-Dehydro-3-deoxy-6-phospho-D-gluconate (R01541, EC 2.7.1.45). Catalysed by 2-dehydro-3-deoxygluconokinase: HMPREF0675_3940, HMPREF0675_3411.
* D-Fructose 6-phosphate <=> D-Fructose 1,6-bisphosphate. Diphosphate + D-Fructose 6-phosphate <=> Orthophosphate + D-Fructose 1,6-bisphosphate (R00764, EC 2.7.1.90). Catalysed by diphosphate-dependent phosphofructokinase: HMPREF0675_4153; ATP-dependent phosphofructokinase / diphosphate-dependent phosphofructokinase: HMPREF0675_3093.
* alpha-D-Glucose 6-phosphate <=> beta-D-Fructose 6-phosphate (R02740, EC 5.3.1.9). Catalysed by glucose-6-phosphate isomerase: pgi.
* D-Ribose <=> D-Ribose 5-phosphate. ATP + D-Ribose <=> ADP + D-Ribose 5-phosphate (R01051, EC 2.7.1.15). Catalysed by ribokinase: HMPREF0675_3016, rbsK (HMPREF0675_4276).
* alpha-D-Ribose 1-phosphate <=> D-Ribose 5-phosphate (R01057, EC 5.4.2.2). Catalysed by phosphoglucomutase: pgm (HMPREF0675_4167).
* 2-Deoxy-D-ribose 5-phosphate <=> D-Glyceraldehyde 3-phosphate. 2-Deoxy-D-ribose 5-phosphate <=> D-Glyceraldehyde 3-phosphate + Acetaldehyde (R01066, EC 4.1.2.4). Catalysed by deoxyribose-phosphate aldolase: deoC (HMPREF0675_5110), deoC (HMPREF0675_4279).
* Deoxyribose <=> 2-Deoxy-D-ribose 5-phosphate. 2-Deoxy-D-ribose 5-phosphate + ADP <=> Deoxyribose + ATP (R02750, EC 2.7.1.15, 2.7.1.229). Catalysed by ribokinase: HMPREF0675_3016, rbsK.

This pathway is Pentose phosphate pathway - Cutibacterium acnes SK137.
KEGG pathway pak00030
Class: Metabolism > Carbohydrate metabolism

[Modules complete in this genome]
* Glucuronate degradation, glucuronate => pyruvate + glyceraldehyde-3P (M00061)
* Pentose phosphate pathway (Pentose phosphate cycle) (M00004)
* PRPP biosynthesis, ribose-5P => PRPP (M00005)
* Pentose phosphate pathway, oxidative phase, glucose-6P => ribulose-5P (M00006)
* Pentose phosphate pathway, non-oxidative phase, fructose-6P => ribose-5P (M00007)
